Andres (Talon-Jost/SynCom): 2-arachidonoylglycerol biosynthesis
Organism: an organism or community that the file does not name
25 reactions and 3 genes.

1. 3-sn-phosphatidate phosphohydrolase, EC 3.1.3.4
   H2O + Sphinganine 1-phosphate => Phosphate + Sphinganine  (cytosol)
   KEGG R06520; MetaNetX MNXR104280

2. 3-sn-phosphatidate phosphohydrolase, EC 3.1.3.4
   H2O + Sphingosine 1-phosphate => Phosphate + H+ + Sphingoid  (cytosol)
   KEGG R06521; MetaNetX MNXR110318

3. 3-sn-phosphatidate phosphohydrolase, EC 3.1.3.4
   H2O + Ceramide phosphate => Phosphate + H+ + Ceramide  (cytosol)
   KEGG R06522; MetaNetX MNXR110319

4. Phosphatidylcholine cholinephosphohydrolase, EC 3.1.4.3
   H2O + Lecithin => H+ + Phosphocholine + 1,2-Diacyl-sn-glycerol  (cytosol)
   Genes: gnl_DSMZ_unitig_0_quiver_consensus_3374680_3373451 or gnl_DSMZ_unitig_0_quiver_consensus_3687417_3686107
   KEGG R01312; MetaNetX MNXR106917

5. Phosphatidylglycerol cholinephosphohydrolase, EC 3.1.4.3
   H2O + Phosphatidylglycerol => H+ + Glycerol-3-phosphate + 1,2-Diacyl-sn-glycerol  (cytosol)
   Genes: gnl_DSMZ_unitig_0_quiver_consensus_3374680_3373451 or gnl_DSMZ_unitig_0_quiver_consensus_3687417_3686107
   KEGG R02027; MetaNetX MNXR107280

6. Phosphatidylethanolamine ethanolaminephosphohydrolase, EC 3.1.4.3
   H2O + Phosphatidylethanolamine => Phosphoethanolamine + 1,2-Diacyl-sn-glycerol  (cytosol)
   Genes: gnl_DSMZ_unitig_0_quiver_consensus_3374680_3373451 or gnl_DSMZ_unitig_0_quiver_consensus_3687417_3686107
   KEGG R02052; MetaNetX MNXR107289

7. 1,2-Diacyl-sn-glycerol 3-phosphate phosphohydrolase, EC 3.1.3.4
   H2O + 1,2-diacyl-sn-glycerol 3-phosphate => Phosphate + H+ + 1,2-Diacyl-sn-glycerol  (cytosol)
   KEGG R02239; MetaNetX MNXR107398

8. 1-Phosphatidyl-D-myo-inositol inositolphosphohydrolase, EC 3.1.4.3
   H2O + 1-Phosphatidyl-myo-inositol => H+ + Inositol 1-phosphate + 1,2-Diacyl-sn-glycerol  (cytosol)
   Genes: gnl_DSMZ_unitig_0_quiver_consensus_3374680_3373451 or gnl_DSMZ_unitig_0_quiver_consensus_3687417_3686107
   KEGG R03332; MetaNetX MNXR108100

9. 1-Phosphatidyl-1D-myo-inositol-4,5-bisphosphate inositoltrisphosphohydrolase, EC 3.1.4.11
   H2O + Phosphatidylinositol-4,5-bisphosphate => 1,2-Diacyl-sn-glycerol + Ins(1,4,5)P3  (cytosol)
   Genes: gnl_DSMZ_unitig_0_quiver_consensus_6835137_6834307
   KEGG R03435; MetaNetX MNXR108168

10. 1-Alkyl-2-acyl-sn-glycero-3-phosphate phosphohydrolase, EC 3.1.3.4
   H2O + 2-Acyl-1-alkyl-sn-glycero-3-phosphate => Phosphate + H+ + 1-Alkyl-2-acylglycerol  (cytosol)
   KEGG R04162; MetaNetX MNXR108700

11. Plasmenylethanolamine ethanolamine phosphohydrolase, EC 3.1.4.3
   H2O + Plasmenylethanolamine => Phosphoethanolamine + 1-Alkenyl-2-acylglycerol  (cytosol)
   Genes: gnl_DSMZ_unitig_0_quiver_consensus_3374680_3373451 or gnl_DSMZ_unitig_0_quiver_consensus_3687417_3686107
   KEGG R07381; MetaNetX MNXR111038

12. Phosphatidate phosphatase (n-C12:0), EC 3.1.3.4
   H2O + 1,2-didodecanoyl-sn-glycerol 3-phosphate => Phosphate + H+ + 1,2-Diacyl-sn-glycerol didodecanoyl  (cytosol)

13. Phosphatidate phosphatase (n-C14:0), EC 3.1.3.4
   H2O + 1,2-ditetradecanoyl-sn-glycerol 3-phosphate => Phosphate + H+ + 1,2-Diacyl-sn-glycerol ditetradecanoyl  (cytosol)

14. Phosphatidate phosphatase (n-C14:1), EC 3.1.3.4
   H2O + 1,2-ditetradec-7-enoyl-sn-glycerol 3-phosphate => Phosphate + H+ + 1,2-Diacyl-sn-glycerol ditetradec-7-enoyl  (cytosol)

15. Phosphatidate phosphatase (n-C16:0), EC 3.1.3.4
   H2O + 1,2-dihexadecanoyl-sn-glycerol 3-phosphate => Phosphate + H+ + 1,2-Diacyl-sn-glycerol dihexadecanoyl  (cytosol)

16. Phosphatidate phosphatase (n-C16:1), EC 3.1.3.4
   H2O + 1,2-dihexadec-9-enoyl-sn-glycerol 3-phosphate => Phosphate + H+ + 1,2-Diacyl-sn-glycerol dihexadec-9-enoyl  (cytosol)

17. Phosphatidate phosphatase (n-C18:0), EC 3.1.3.4
   H2O + 1,2-dioctadecanoyl-sn-glycerol 3-phosphate => Phosphate + H+ + 1,2-Diacyl-sn-glycerol dioctadecanoyl  (cytosol)

18. Phosphatidate phosphatase (n-C18:1), EC 3.1.3.4
   H2O + 1,2-dioctadec-11-enoyl-sn-glycerol 3-phosphate => Phosphate + H+ + 1,2-Diacyl-sn-glycerol dioctadec-11-enoyl  (cytosol)

19. isoheptadecanoyl-phosphatidic acid phosphatase, EC 3.1.3.4
   H2O + 1,2-diisoheptadecanoyl-sn-glycerol 3-phosphate => Phosphate + H+ + 1,2-Diisoheptadecanoyl-sn-glycerol  (cytosol)

20. anteisoheptadecanoyl-phosphatidic acid phosphatase, EC 3.1.3.4
   H2O + 1,2-dianteisoheptadecanoyl-sn-glycerol 3-phosphate => Phosphate + H+ + 1,2-Dianteisoheptadecanoyl-sn-glycerol  (cytosol)

21. isotetradecanoyl-phosphatidic acid phosphatase, EC 3.1.3.4
   H2O + 1,2-diisotetradecanoyl-sn-glycerol 3-phosphate => Phosphate + H+ + 1,2-Diisotetradecanoyl-sn-glycerol  (cytosol)

22. isopentadecanoyl-phosphatidic acid phosphatase, EC 3.1.3.4
   H2O + 1,2-diisopentadecanoyl-sn-glycerol 3-phosphate => Phosphate + H+ + 1,2-Diisopentadecanoyl-sn-glycerol  (cytosol)

23. anteisopentadecanoyl-phosphatidic acid phosphatase, EC 3.1.3.4
   H2O + 1,2-dianteisopentadecanoyl-sn-glycerol 3-phosphate => Phosphate + H+ + 1,2-Dianteisopentadecanoyl-sn-glycerol  (cytosol)

24. isohexadecanoyl-phosphatidic acid phosphatase, EC 3.1.3.4
   H2O + 1,2-diisohexadecanoyl-sn-glycerol 3-phosphate => Phosphate + H+ + 1,2-Diisohexadecanoyl-sn-glycerol  (cytosol)

25. phosphatidate phosphatase, EC 3.1.3.4
   H2O + (2R)-2,3-bis(hexadecanoyloxy)propyl phosphate => Phosphate + (2S)-3-hydroxypropane-1,2-diyl dihexadecanoate  (cytosol)

Genes: gnl_DSMZ_unitig_0_quiver_consensus_3374680_3373451, gnl_DSMZ_unitig_0_quiver_consensus_3687417_3686107, gnl_DSMZ_unitig_0_quiver_consensus_6835137_6834307